# Cardiolipin Biosynthesis CL(16:1(9Z)/16:1(9Z)/16:1(9Z)/18:3(6Z,9Z,12Z)) (SMP0083923, PW084941)

Organism: Caenorhabditis elegans
Category: Metabolic

## Description
Cardiolipin (CL) is an important component of the inner mitochondrial membrane where it constitutes about 20% of the total lipid composition. It is essential for the optimal function of numerous enzymes that are involved in mitochondrial energy metabolism (Wikipedia). Cardiolipin biosynthesis occurs mainly in the mitochondria, but there also exists an alternative synthesis route for CDP-diacylglycerol that takes place in the endoplasmic reticulum. This second route may supplement this pathway. All membrane-localized enzymes are coloured dark green in the image. First, dihydroxyacetone phosphate (or glycerone phosphate) from glycolysis is used by the cytosolic enzyme glycerol-3-phosphate dehydrogenase [NAD(+)] to synthesize sn-glycerol 3-phosphate. Second, the mitochondrial outer membrane enzyme glycerol-3-phosphate acyltransferase esterifies an acyl-group to the sn-1 position of sn-glycerol 3-phosphate to form 1-acyl-sn-glycerol 3-phosphate (lysophosphatidic acid or LPA). Third, the enzyme 1-acyl-sn-glycerol-3-phosphate acyltransferase converts LPA into phosphatidic acid (PA or 1,2-diacyl-sn-glycerol 3-phosphate) by esterifying an acyl-group to the sn-2 position of the glycerol backbone. PA is then transferred to the inner mitochondrial membrane to continue cardiolipin synthesis. Fourth, magnesium-dependent phosphatidate cytidylyltransferase catalyzes the conversion of PA into CDP-diacylglycerol. Fifth, CDP-diacylglycerol--glycerol-3-phosphate 3-phosphatidyltransferase synthesizes phosphatidylglycerophosphate (PGP). Sixth, phosphatidylglycerophosphatase and protein-tyrosine phosphatase dephosphorylates PGP to form phosphatidylglycerol (PG). Last, cardiolipin synthase catalyzes the synthesis of cardiolipin by transferring a phosphatidyl group from a second CDP-diacylglycerol to PG.

## Reactions and transport
1. NADH + Dihydroxyacetone phosphate + Hydrogen Ion => NAD + Glycerol 3-phosphate; catalyst: Glycerol-3-phosphate dehydrogenase [NAD(+)], cytoplasmic (gpdh-2)
2. Palmitoleyl-CoA + Glycerol 3-phosphate => Coenzyme A + LPA(16:1(9Z)/0:0); catalyst: Probable glycerol-3-phosphate acyltransferase, mitochondrial (acl-6)
3. LPA(16:1(9Z)/0:0) + Palmitoleyl-CoA => Coenzyme A + PA(16:1(9Z)/16:1(9Z)); catalyst: Putative 1-acyl-sn-glycerol-3-phosphate acyltransferase acl-1 (acl-1)
4. Transport: PA(16:1(9Z)/16:1(9Z)) [Mitochondrial Outer Membrane] => PA(16:1(9Z)/16:1(9Z)) [Mitochondrial Inner Membrane]
5. Cytidine triphosphate + PA(16:1(9Z)/16:1(9Z)) => CDP-DG(16:1(9Z)/16:1(9Z)) + Pyrophosphate; catalyst: Phosphatidate cytidylyltransferase (cdgs-1); EC 2.7.7.41
6. CDP-DG(16:1(9Z)/16:1(9Z)) + Glycerol 3-phosphate => Cytidine monophosphate + PGP(16:1(9Z)/16:1(9Z)); catalyst: CDP-diacylglycerol--glycerol-3-phosphate 3-phosphatidyltransferase (pgs-1); EC 2.7.8.5
7. PGP(16:1(9Z)/16:1(9Z)) + Water => PG(16:1(9Z)/16:1(9Z)) + Phosphate; catalyst: Uncharacterized protein (F13D11.3)
8. CDP-DG(16:1(9Z)/18:3(6Z,9Z,12Z)) + PG(16:1(9Z)/16:1(9Z)) => Cytidine monophosphate + CL(16:1(9Z)/16:1(9Z)/16:1(9Z)/18:3(6Z,9Z,12Z)); catalyst: Probable cardiolipin synthase (CMP-forming) (crls-1)

## Linked pathways
Glycolysis via Dihydroxyacetone phosphate

## Proteins
Probable glycerol-3-phosphate dehydrogenase 2 (gpdh-2, P34517); Probable cardiolipin synthase (CMP-forming) (crls-1, O01916); Uncharacterized protein (F13D11.3, Q19388); CDP-diacylglycerol--glycerol-3-phosphate 3-phosphatidyltransferase (pgs-1, Q9BL79); Phosphatidate cytidylyltransferase (cdgs-1, P53439); Putative 1-acyl-sn-glycerol-3-phosphate acyltransferase acl-1 (acl-1, Q93841); Probable glycerol-3-phosphate acyltransferase, mitochondrial (acl-6, Q22949)

## Metabolites
CDP-DG(16:1(9Z)/16:1(9Z)); CDP-DG(16:1(9Z)/18:3(6Z,9Z,12Z)); CL(16:1(9Z)/16:1(9Z)/16:1(9Z)/18:3(6Z,9Z,12Z)); Coenzyme A; Cytidine monophosphate; Cytidine triphosphate; Dihydroxyacetone phosphate; Glycerol 3-phosphate; Hydrogen Ion; LPA(16:1(9Z)/0:0); NAD; NADH; PA(16:1(9Z)/16:1(9Z)); PG(16:1(9Z)/16:1(9Z)); PGP(16:1(9Z)/16:1(9Z)); Palmitoleyl-CoA; Phosphate; Pyrophosphate; Water